Cysteine and methionine metabolism in Staphylococcus equorum
Subsystem of KBase model GCF_001432245.1, a genome-scale metabolic model of Staphylococcus equorum. It holds 16 reactions and 15 genes.
The model file names no subsystems; reactions are grouped by the subsystem or pathway that their identifiers have in BiGG, VMH, KEGG or MetaCyc, so a group may be only a fragment of its pathway.

1. acetyl-CoA:L-serine O-acetyltransferase (rxn00423_c0), EC 2.3.1.30
   Acetyl-CoA + L-Serine -> CoA + O-Acetyl-L-serine  (cytosol)
   Genes: SE1039_RS01500

2. O3-acetyl-L-serine:hydrogen-sulfide 2-amino-2-carboxyethyltransferase (rxn00649_c0), EC 2.5.1.47, 2.5.1.65
   H2S + O-Acetyl-L-serine -> Acetate + L-Cysteine  (cytosol)
   Genes: SE1039_RS12695 and SE1039_RS01340

3. O-Acetyl-L-homoserine succinate-lyase (adding cysteine) (rxn02302_c0), EC 2.5.1.48
   L-Cysteine + O-Acetyl-L-homoserine <-> Acetate + H+ + Cystathionine  (cytosol)
   Genes: SE1039_RS00380

4. L-Cysteine hydrogen-sulfide-lyase (deaminating; pyruvate-forming) (rxn00566_c0), EC 4.1.99.1, 4.4.1.1, 4.4.1.28
   H2O + L-Cysteine -> NH3 + Pyruvate + H+ + H2S  (cytosol)
   Genes: SE1039_RS11610 or SE1039_RS00375

5. O4-succinyl-L-homoserine:hydrogen sulfide S-(3-amino-3-carboxypropyl)transferase (rxn05957_c0), EC 2.5.1.-, 2.5.1.48
   H2S + O-Succinyl-L-homoserine -> Succinate + Homocysteine  (cytosol)
   Genes: SE1039_RS11620

6. S-Adenosyl-L-methionine:L-homocysteine S-methyltransferase (rxn00452_c0), EC 2.1.1.10
   S-Adenosyl-L-methionine + Homocysteine <-> S-Adenosyl-homocysteine + L-Methionine + H+  (cytosol)
   Genes: SE1039_RS01800

7. S-Adenosyl-L-homocysteine homocysteinylribohydrolase (rxn00143_c0), EC 3.2.2.9
   H2O + S-Adenosyl-homocysteine <-> Adenine + S-Ribosylhomocysteine  (cytosol)
   Genes: SE1039_RS07125

8. Methylthioadenosine methylthioribohydrolase (rxn01021_c0), EC 3.2.2.16, 3.2.2.9
   H2O + 5-Methylthioadenosine <-> Adenine + 5-Methylthio-D-ribose  (cytosol)
   Genes: SE1039_RS07125

9. 5-Methyltetrahydropteroyltri-L-glutamate:L-homocysteine S-methyltransferase (rxn03052_c0), EC 2.1.1.14
   Homocysteine + 5-Methyltetrahydropteroyltri-L-glutamate <-> L-Methionine + Tetrahydropteroyltri-L-glutamate  (cytosol)
   Genes: SE1039_RS00365

10. ATP:L-methionine S-adenosyltransferase (rxn00126_c0), EC 2.5.1.6
   H2O + ATP + L-Methionine -> Phosphate + PPi + S-Adenosyl-L-methionine + H+  (cytosol)
   Genes: SE1039_RS07995

11. L-methionine:oxidized-thioredoxin S-oxidoreductase (rxn06077_c0), EC 1.8.4.13, 1.8.4.14
   H2O + L-Methionine + trdox <-> L-Methionine S-oxide + trdrd  (cytosol)
   Genes: SE1039_RS05945 and SE1039_RS06335 and SE1039_RS12500

12. O-acetyl-L-homoserine acetate-lyase (L-homocysteine forming) (rxn06078_c0)
   H2S2O3 + O-Acetyl-L-homoserine + trdrd -> Acetate + H+ + Sulfite + Homocysteine + trdox  (cytosol)
   Genes: SE1039_RS11620

13. 5-Methyltetrahydrofolate:L-homocysteine S-methyltransferase (rxn00693_c0), EC 2.1.1.13
   Homocysteine + 5-Methyltetrahydrofolate -> L-Methionine + Tetrahydrofolate  (cytosol)

14. O-acetyl-L-homoserine:hydrogen sulfide S-(3-amino-3-carboxypropyl)transferase (rxn00952_c0), EC 2.5.1.49, 4.2.99.10
   H2S + O-Acetyl-L-homoserine -> Acetate + Homocysteine  (cytosol)
   Genes: SE1039_RS11620

15. O-Succinyl-L-homoserine succinate-lyase (deaminating; 2-oxobutanoate-forming) (rxn00740_c0), EC 2.5.1.48, 4.3.1.-
   H2O + O-Succinyl-L-homoserine -> NH3 + Succinate + H+ + 2-Oxobutyrate  (cytosol)
   Genes: SE1039_RS00380

16. Acetyl-CoA:L-homoserine O-acetyltransferase (rxn01303_c0), EC 2.3.1.31
   Acetyl-CoA + L-Homoserine -> CoA + O-Acetyl-L-homoserine  (cytosol)
   Genes: SE1039_RS13455

Genes: SE1039_RS01500, SE1039_RS07125, SE1039_RS01800, SE1039_RS12695, SE1039_RS01340, SE1039_RS11620, SE1039_RS00365, SE1039_RS11610, SE1039_RS00375, SE1039_RS07995, SE1039_RS00380, SE1039_RS05945, SE1039_RS06335, SE1039_RS12500, SE1039_RS13455